A KEGG organism pathway
Organism: Devosia sp. MC521 (Prokaryotes > Bacteria > Alphaproteobacteria > Devosia)
Derived from the reference map by orthology, which does not show that the pathway is active here.

[Reaction sequence 1]
1) L-Aspartate => 4-Phospho-L-aspartate. ATP + L-Aspartate <=> ADP + 4-Phospho-L-aspartate (R00480, EC 2.7.2.4). Catalysed by aspartate kinase: H4N61_15340.
2) 4-Phospho-L-aspartate => L-Aspartate 4-semialdehyde. L-Aspartate 4-semialdehyde + Orthophosphate + NADP+ <=> 4-Phospho-L-aspartate + NADPH + H+ (R02291, EC 1.2.1.11). Catalysed by aspartate-semialdehyde dehydrogenase: H4N61_16650.
3) L-Aspartate 4-semialdehyde => (2S,4S)-4-Hydroxy-2,3,4,5-tetrahydrodipicolinate. L-Aspartate 4-semialdehyde + Pyruvate <=> (2S,4S)-4-Hydroxy-2,3,4,5-tetrahydrodipicolinate + H2O (R10147, EC 4.3.3.7). Catalysed by 4-hydroxy-tetrahydrodipicolinate synthase: H4N61_05820, H4N61_07560, H4N61_09340.
4) (2S,4S)-4-Hydroxy-2,3,4,5-tetrahydrodipicolinate => 2,3,4,5-Tetrahydrodipicolinate. 2,3,4,5-Tetrahydrodipicolinate + NAD+ + H2O <=> (2S,4S)-4-Hydroxy-2,3,4,5-tetrahydrodipicolinate + NADH + H+ (R04198, EC 1.17.1.8). Catalysed by 4-hydroxy-tetrahydrodipicolinate reductase: H4N61_17380. Alternatively: 2,3,4,5-Tetrahydrodipicolinate + NADP+ + H2O <=> (2S,4S)-4-Hydroxy-2,3,4,5-tetrahydrodipicolinate + NADPH + H+ (R04199, EC 1.17.1.8). Catalysed by 4-hydroxy-tetrahydrodipicolinate reductase: H4N61_17380.
5) 2,3,4,5-Tetrahydrodipicolinate => N-Succinyl-2-L-amino-6-oxoheptanedioate. Succinyl-CoA + 2,3,4,5-Tetrahydrodipicolinate + H2O <=> CoA + N-Succinyl-2-L-amino-6-oxoheptanedioate (R04365, EC 2.3.1.117). Catalysed by 2,3,4,5-tetrahydropyridine-2,6-dicarboxylate N-succinyltransferase: dapD (H4N61_01600).
6) N-Succinyl-2-L-amino-6-oxoheptanedioate <=> N-Succinyl-LL-2,6-diaminoheptanedioate. N-Succinyl-LL-2,6-diaminoheptanedioate + 2-Oxoglutarate <=> N-Succinyl-2-L-amino-6-oxoheptanedioate + L-Glutamate (R04475, EC 2.6.1.17). Catalysed by acetylornithine/N-succinyldiaminopimelate aminotransferase: H4N61_01230.
7) N-Succinyl-LL-2,6-diaminoheptanedioate => LL-2,6-Diaminoheptanedioate. N-Succinyl-LL-2,6-diaminoheptanedioate + H2O <=> Succinate + LL-2,6-Diaminoheptanedioate (R02734, EC 3.5.1.18). Catalysed by succinyl-diaminopimelate desuccinylase: dapE (H4N61_01610).
8) LL-2,6-Diaminoheptanedioate <=> meso-2,6-Diaminoheptanedioate (R02735, EC 5.1.1.7). Catalysed by diaminopimelate epimerase: H4N61_17140.
9) meso-2,6-Diaminoheptanedioate => L-Lysine. meso-2,6-Diaminoheptanedioate <=> L-Lysine + CO2 (R00451, EC 4.1.1.20). Catalysed by diaminopimelate decarboxylase: lysA (H4N61_15705).

[Further reactions]
meso-2,6-Diaminoheptanedioate => UDP-N-acetylmuramoyl-L-alanyl-gamma-D-glutamyl-meso-2,6-diaminopimelate. ATP + UDP-N-acetylmuramoyl-L-alanyl-D-glutamate + meso-2,6-Diaminoheptanedioate <=> ADP + Orthophosphate + UDP-N-acetylmuramoyl-L-alanyl-gamma-D-glutamyl-meso-2,6-diaminopimelate (R02788, EC 6.3.2.13). Catalysed by UDP-N-acetylmuramoyl-L-alanyl-D-glutamate--2,6-diaminopimelate ligase: H4N61_11870.
UDP-N-acetylmuramoyl-L-alanyl-gamma-D-glutamyl-meso-2,6-diaminopimelate => UDP-N-acetylmuramoyl-L-alanyl-D-glutamyl-6-carboxy-L-lysyl-D-alanyl-D-alanine. ATP + UDP-N-acetylmuramoyl-L-alanyl-gamma-D-glutamyl-meso-2,6-diaminopimelate + D-Alanyl-D-alanine <=> ADP + Orthophosphate + UDP-N-acetylmuramoyl-L-alanyl-D-glutamyl-6-carboxy-L-lysyl-D-alanyl-D-alanine (R04617, EC 6.3.2.10). Catalysed by UDP-N-acetylmuramoyl-tripeptide--D-alanyl-D-alanine ligase: H4N61_11865.
L-Homoserine <=> L-Aspartate 4-semialdehyde. L-Homoserine + NAD+ <=> L-Aspartate 4-semialdehyde + NADH + H+ (R01773, EC 1.1.1.3). Catalysed by homoserine dehydrogenase: H4N61_06135.
L-Homoserine <=> L-Aspartate 4-semialdehyde. L-Homoserine + NADP+ <=> L-Aspartate 4-semialdehyde + NADPH + H+ (R01775, EC 1.1.1.3). Catalysed by homoserine dehydrogenase: H4N61_06135.

Name of this pathway: Lysine biosynthesis - Devosia sp. MC521
KEGG pathway devo00300
Class: Metabolism > Amino acid metabolism

[Modules complete in this genome]
Lysine biosynthesis, succinyl-DAP pathway, aspartate => lysine (M00016)
